Citrate cycle (TCA cycle) in Salmonella enterica subsp. enterica serovar Typhimurium str. LT2
Subsystem of Salmonella_enterica_subsp._enterica_serovar_Typhimurium_str._LT2_SEED_model (yw595/SEED), a genome-scale metabolic model of Salmonella enterica subsp. enterica serovar Typhimurium str. LT2. It holds 11 reactions and 14 genes.
The model file names no subsystems; reactions are grouped by the subsystem or pathway that their identifiers have in BiGG, VMH, KEGG or MetaCyc, so a group may be only a fragment of its pathway.

reaction | equation | compartment | EC | gene rule | PMID
Isocitrate:NADP+ oxidoreductase (decarboxylating) | NADP + Isocitrate ⇌ NADPH + H+ + Oxalosuccinate | cytosol | 1.1.1.42 | peg.1309 | -
Oxalosuccinate:NADP+ oxidoreductase (decarboxylating) | H+ + Oxalosuccinate → CO2 + 2-Oxoglutarate | cytosol | 1.1.1.42 | peg.1309 | -
2-Oxoglutarate:Thiamin diphosphate 2-oxidoreductase(decarboxylating | 2-Oxoglutarate + TPP + H+ → CO2 + 3-Carboxy-1-hydroxypropyl-ThPP | cytosol | 1.2.4.2 | peg.768 | -
3-Carboxy-1-hydroxypropyl-ThPP:lipoamde | Lipoamide + 3-Carboxy-1-hydroxypropyl-ThPP ⇌ TPP + S-Succinyldihydrolipoamide | cytosol | 1.2.4.2 | peg.768 | -
succinyl-CoA:enzyme N6-(dihydrolipoyl)lysine S-succinyltransferase | Succinyl-CoA + Dihydrolipoamide ⇌ CoA + S-Succinyldihydrolipoamide | cytosol | 2.3.1.61 | peg.769 | -
(S)-malate:NAD+ oxidoreductase | NAD + L-Malate ⇌ NADH + Oxaloacetate + H+ | cytosol | 1.1.1.299, 1.1.1.37 | (peg.3560) or (peg.3264) | -
Citrate oxaloacetate-lyase ((pro-3S)-CH2COO- -> acetyl-CoA) | H2O + Acetyl-CoA + Oxaloacetate → CoA + H+ + Citrate | cytosol | 2.3.3.3 | peg.762 | -
citrate hydro-lyase | Citrate ⇌ H2O + cis-Aconitate | cytosol | 4.2.1.3 | (peg.168) or (peg.1807) | -
isocitrate hydro-lyase | Isocitrate ⇌ H2O + cis-Aconitate | cytosol | 4.2.1.3 | (peg.168) or (peg.1807) | -
(S)-Malate hydro-lyase | L-Malate ⇌ H2O + Fumarate | cytosol | 4.2.1.2 | (peg.1550 and peg.1551) or (peg.4522) or (peg.792) | -
Succinate:CoA ligase (ADP-forming) | ATP + CoA + Succinate ⇌ ADP + Phosphate + Succinyl-CoA | cytosol | 6.2.1.5 | peg.770 and peg.771 | -